Drug metabolism - other enzymes in Mycoplasmoides pneumoniae
Subsystem of 2104.464 (emmamglass/PATHGENN), a genome-scale metabolic model of Mycoplasmoides pneumoniae. It holds 8 reactions and 5 genes.
The model file names no subsystems; reactions are grouped by the subsystem or pathway that their identifiers have in BiGG, VMH, KEGG or MetaCyc, so a group may be only a fragment of its pathway.
Identifiers like mpn:MPN064 are KEGG genes, often of other species, which seem to stand in for this genome's matching genes.

1. 5'-deoxy-5-fluorouridine:phosphate deoxy-alpha-D-ribosyltransferase (rxn11750_c), EC 2.4.2.4
   5-FU + 5-Deoxyribose-1-phosphate → Doxifluridine + Phosphate  (cytosol)
   Genes: mpn:MPN064

2. 5'-deoxy-5-fluorocytidine aminohydrolase (rxn11749_c), EC 3.5.4.5
   5'-Deoxy-5-fluorocytidine + H2O + H+ ⇌ Doxifluridine + NH3  (cytosol)
   Genes: mpn:MPN065

3. 5-fluorodeoxyuridine:phosphate deoxy-alpha-D-ribosyltransferase (rxn11758_c), EC 2.4.2.4
   deoxyribose-1-phosphate + 5-FU → Floxuridine + Phosphate  (cytosol)
   Genes: mpn:MPN064

4. ATP:5-fluorodeoxyuridine 5'-phosphotransferase (rxn11761_c), EC 2.7.1.21
   Floxuridine + ATP ⇌ 5-Fluorodeoxyuridine monophosphate + ADP + H+  (cytosol)
   Genes: mpm:MPNA0440

5. ATP:5-fluorouridine 5'-phosphotransferase (rxn11760_c), EC 2.7.1.48
   5-Fluorouridine + ATP ⇌ 5-Fluorouridine monophosphate + ADP + H+  (cytosol)
   Genes: mpn:MPN561

6. 6-Methylthiopurine 5'-Monophosphate Ribonucleotide:Diphosphate Phospho-D-Ribosyltransferase (rxn11766_c), EC 2.4.2.8
   6-Methylmercaptopurine + PRPP ⇌ 6-Methylthioinosine-5'-monophosphate + PPi + H+  (cytosol)
   Genes: mpn:MPN672

7. 6-Thioinosine 5'-Monophosphate:Diphosphate Phospho-D-Ribosyltransferase (rxn11765_c), EC 2.4.2.8
   Mercaptopurine + PRPP ⇌ 6-Thioinosine 5'-monophosphate + PPi + H+  (cytosol)
   Genes: mpn:MPN672

8. 6-Thioguanosine Monophosphate:Diphosphate Phospho-D-Ribosyltransferase (rxn11773_c), EC 2.4.2.8
   Thioguanine + PRPP ⇌ 6-Thioguanosine monophosphate + PPi + H+  (cytosol)
   Genes: mpn:MPN672